guanine and guanosine salvage in an organism or community that the file does not name
Subsystem of GCA_014131695.1 (dienerlab/2026_strain_course), a genome-scale metabolic model of an organism or community that the file does not name. It holds 18 reactions and 6 genes.

- Phosphate + Adenosine <-> Adenine + Ribose 1-phosphate in the cytosol. Adenosine:phosphate alpha-D-ribosyltransferase (EC 2.4.2.1), encoded by CP036346_1_2422 or CP036346_1_461. KEGG R01561; MetaNetX MNXR103343.
- PRPP + Adenine -> PPi + H+ + AMP in the cytosol. AMP:diphosphate phospho-D-ribosyltransferase (EC 2.4.2.8), encoded by CP036346_1_1416 or CP036346_1_310. KEGG R00190; MetaNetX MNXR95482.
- Phosphate + Deoxyadenosine <-> Adenine + deoxyribose-1-phosphate in the cytosol. Deoxyadenosine:orthophosphate ribosyltransferase (EC 2.4.2.1), encoded by CP036346_1_2422 or CP036346_1_461. KEGG R02557; MetaNetX MNXR103344.
- Phosphate + Deoxyguanosine <-> Guanine + deoxyribose-1-phosphate in the cytosol. Deoxyguanosine:orthophosphate ribosyltransferase (EC 2.4.2.2, 2.4.2.4), encoded by CP036346_1_2044 or CP036346_1_2422 or CP036346_1_461. KEGG R01969; MetaNetX MNXR103346.
- PRPP + Guanine -> PPi + H+ + GMP in the cytosol. GMP:diphosphate 5-phospho-alpha-D-ribosyltransferase (EC 2.4.2.8), encoded by CP036346_1_1416 or CP036346_1_310. KEGG R01229; MetaNetX MNXR100409.
- Phosphate + Guanosine <-> Ribose 1-phosphate + Guanine in the cytosol. guanosine:phosphate alpha-D-ribosyltransferase (EC 2.4.2.1), encoded by CP036346_1_2422 or CP036346_1_461. KEGG R02147; MetaNetX MNXR103345.
- Phosphate + Inosine <-> Ribose 1-phosphate + HYXN in the cytosol. inosine:phosphate alpha-D-ribosyltransferase (EC 2.4.2.1), encoded by CP036346_1_2422 or CP036346_1_461. KEGG R01863; MetaNetX MNXR103347.
- PRPP + HYXN -> PPi + H+ + IMP in the cytosol. IMP:diphosphate phospho-D-ribosyltransferase (EC 2.4.2.8), encoded by CP036346_1_310. KEGG R01132; MetaNetX MNXR100752.
- Phosphate + Deoxyinosine <-> HYXN + deoxyribose-1-phosphate in the cytosol. Deoxyinosine:orthophosphate ribosyltransferase (EC 2.4.2.2, 2.4.2.4), encoded by CP036346_1_2044 or CP036346_1_2422 or CP036346_1_461. KEGG R02748; MetaNetX MNXR103348.
- Phosphate + Deoxyuridine <-> Uracil + deoxyribose-1-phosphate in the cytosol. deoxyuridine:orthophosphate 2-deoxy-D-ribosyltransferase (EC 2.4.2.2, 2.4.2.4), encoded by CP036346_1_2044 or CP036346_1_2422 or CP036346_1_461. KEGG R02484; MetaNetX MNXR97818.
- Phosphate + Nebularine <-> Ribose 1-phosphate + Purine in the cytosol. purine-nucleoside:phosphate ribosyltransferase (EC 2.4.2.1), encoded by CP036346_1_2422 or CP036346_1_461. KEGG R08368; MetaNetX MNXR103350.
- Phosphate + N-Ribosylnicotinamide -> H+ + Ribose 1-phosphate + Nicotinamide in the cytosol. N-Ribosylnicotinamide:orthophosphate ribosyltransferase (EC 2.4.2.1), encoded by CP036346_1_2422 or CP036346_1_461. KEGG R02294; MetaNetX MNXR103048.
- Phosphate + Nicotinate D-ribonucleoside -> H+ + Ribose 1-phosphate + Niacin in the cytosol. Nicotinate D-ribonucleoside:orthophosphate ribosyltransferase (EC 2.4.2.1), encoded by CP036346_1_2422 or CP036346_1_461. KEGG R02295; MetaNetX MNXR102011.
- Phosphate + Xanthosine -> Ribose 1-phosphate + XAN in the cytosol. Xanthosine:orthophosphate ribosyltransferase (EC 2.4.2.1), encoded by CP036346_1_2422 or CP036346_1_461. KEGG R02297; MetaNetX MNXR103349.
- PRPP + XAN -> PPi + H+ + XMP in the cytosol. XMP:pyrophosphate phosphoribosyltransferase (EC 2.4.2.8), encoded by CP036346_1_1446 or CP036346_1_310. KEGG R02142; MetaNetX MNXR105243.
- PRPP + Mercaptopurine <-> PPi + 6-Thioinosine 5'-monophosphate in the cytosol. 6-thioinosine 5'-monophosphate:diphosphate phospho-D-ribosyltransferase (EC 2.4.2.8), encoded by CP036346_1_310. KEGG R08237; MetaNetX MNXR95099.
- PRPP + 6-Methylmercaptopurine -> PPi + 6-Methylthioinosine-5'-monophosphate in the cytosol. 6-methylthiopurine 5'-monophosphate ribonucleotide:diphosphate phospho-D-ribosyltransferase (EC 2.4.2.8), encoded by CP036346_1_310. KEGG R08238; MetaNetX MNXR111796.
- PRPP + Thioguanine <-> PPi + 6-Thioguanosine monophosphate in the cytosol. 6-thioguanosine monophosphate:diphosphate phospho-D-ribosyltransferase (EC 2.4.2.8), encoded by CP036346_1_310. KEGG R08245; MetaNetX MNXR104799.